Cardiolipin Biosynthesis CL(20:2(11Z,14Z)/14:0/22:5(4Z,7Z,10Z,13Z,16Z)/20:3(11Z,14Z,17Z)) (SMP0661109)

Organism: Rattus norvegicus
Category: Metabolite Pathway / Metabolic

Summary:
Cardiolipin (CL) is an important component of the inner mitochondrial membrane where it constitutes about 20% of the total lipid composition. It is essential for the optimal function of numerous enzymes that are involved in mitochondrial energy metabolism (Wikipedia). Cardiolipin biosynthesis occurs mainly in the mitochondria, but there also exists an alternative synthesis route for CDP-diacylglycerol that takes place in the endoplasmic reticulum. This second route may supplement this pathway. All membrane-localized enzymes are coloured dark green in the image. First, dihydroxyacetone phosphate (or glycerone phosphate) from glycolysis is used by the cytosolic enzyme glycerol-3-phosphate dehydrogenase [NAD(+)] to synthesize sn-glycerol 3-phosphate. Second, the mitochondrial outer membrane enzyme glycerol-3-phosphate acyltransferase esterifies an acyl-group to the sn-1 position of sn-glycerol 3-phosphate to form 1-acyl-sn-glycerol 3-phosphate (lysophosphatidic acid or LPA). Third, the enzyme 1-acyl-sn-glycerol-3-phosphate acyltransferase converts LPA into phosphatidic acid (PA or 1,2-diacyl-sn-glycerol 3-phosphate) by esterifying an acyl-group to the sn-2 position of the glycerol backbone. PA is then transferred to the inner mitochondrial membrane to continue cardiolipin synthesis. Fourth, magnesium-dependent phosphatidate cytidylyltransferase catalyzes the conversion of PA into CDP-diacylglycerol. Fifth, CDP-diacylglycerol--glycerol-3-phosphate 3-phosphatidyltransferase synthesizes phosphatidylglycerophosphate (PGP). Sixth, phosphatidylglycerophosphatase and protein-tyrosine phosphatase dephosphorylates PGP to form phosphatidylglycerol (PG). Last, cardiolipin synthase catalyzes the synthesis of cardiolipin by transferring a phosphatidyl group from a second CDP-diacylglycerol to PG. It requires a divalent metal cation cofactor.

References:
PMID 15057822, PMID 22673903, PMID 15489334, PMID 15632090